Threonine and Lysine Metabolism in Escherichia coli (genome 562.28395)
Subsystem of BiGGr 562_28395, a genome-scale metabolic model of Escherichia coli (genome 562.28395). It holds 20 reactions and 26 genes.
The model file names no subsystems; reactions are grouped by the subsystem or pathway that their identifiers have in BiGG, VMH, KEGG or MetaCyc, so a group may be only a fragment of its pathway.

1. succinyl-diaminopimelate desuccinylase (SDPDS), EC 3.5.1.18
   water + N-(3-carboxylatopropionyl)-LL-2,6-diaminopimelate(2-) → (2S,6S)-2,6-diaminopimelic acid dizwitterion + succinate(2-)  (cytosol)
   Genes: FMGBINNB_02477

2. diaminopimelate epimerase (DAPE), EC 5.1.1.7
   (2S,6S)-2,6-diaminopimelic acid dizwitterion ⇌ meso-2,6-diaminopimelic acid dizwitterion  (cytosol)
   Genes: FMGBINNB_03809

3. diaminopimelate decarboxylase (DAPDC), EC 4.1.1.20
   meso-2,6-diaminopimelic acid dizwitterion + hydron → carbon dioxide + L-lysinium(1+)  (cytosol)
   Genes: FMGBINNB_02842

4. lysine 2,3-aminomutase (LYSAM), EC 5.4.3.2
   L-lysinium(1+) ⇌ (3S)-3,6-diammoniohexanoate  (cytosol)
   Genes: FMGBINNB_04154

5. lysine decarboxylase (LYSDC), EC 4.1.1.18
   hydron + L-lysinium(1+) → cadaverine(2+) + carbon dioxide  (cytosol)
   Genes: FMGBINNB_00180 or FMGBINNB_04139

6. homoserine kinase (HSK), EC 2.7.1.39
   ATP(4-) + L-homoserine → ADP(3-) + hydron + O-phosphonato-L-homoserine(2-)  (cytosol)
   Genes: FMGBINNB_00002

7. aspartate kinase (ASPK), EC 2.7.2.4
   L-aspartate(1-) + ATP(4-) ⇌ 4-phosphonato-L-aspartic acid(2-) + ADP(3-)  (cytosol)
   Genes: FMGBINNB_00001 or FMGBINNB_03941 or FMGBINNB_04025

8. aspartate-semialdehyde dehydrogenase (ASAD), EC 1.2.1.11
   L-aspartic acid 4-semialdehyde + NADP(3-) + hydrogenphosphate ⇌ 4-phosphonato-L-aspartic acid(2-) + hydron + NADPH(4-)  (cytosol)
   Genes: FMGBINNB_03425

9. dihydrodipicolinate reductase (NADPH) (DHDPRy), EC 1.3.1.26
   (S)-2,3-dihydrodipicolinate(2-) + hydron + NADPH(4-) → NADP(3-) + (S)-2,3,4,5-tetrahydrodipicolinate(2-)  (cytosol)
   Genes: FMGBINNB_00028

10. homoserine dehydrogenase (NADPH) (HSDy), EC 1.1.1.3
   L-homoserine + NADP(3-) ⇌ L-aspartic acid 4-semialdehyde + hydron + NADPH(4-)  (cytosol)
   Genes: FMGBINNB_03941 or FMGBINNB_00001

11. dihydrodipicolinate synthase (DHDPS)
   L-aspartic acid 4-semialdehyde + pyruvate → (S)-2,3-dihydrodipicolinate(2-) + 2 water + hydron  (cytosol)
   Genes: FMGBINNB_02485

12. L-allo-threonine dehydrogenase (ATHRDHr), EC 1.1.1.381
   L-allothreonine zwitterion + NADP(3-) ⇌ L-2-amino-3-oxobutanoic acid + hydron + NADPH(4-)  (cytosol)
   Genes: FMGBINNB_01539

13. L-2-amino-3-oxobutanoate decarboxylation (spontaneous) (AOBUTDs), EC 1.1.1.381
   L-2-amino-3-oxobutanoic acid + hydron → ammonioacetone + carbon dioxide  (cytosol)
   Genes: none (spontaneous)

14. aminopropanol dehydrogenase reversible (APPLDHr), EC 1.1.1.75, 2.3.1.37
   ammonioacetone + hydron + NADH(2-) ⇌ (2R)-2-hydroxypropylammonium + NAD(1-)  (cytosol)
   Genes: FMGBINNB_03946

15. tetrahydrodipicolinate succinylase (THDPS), EC 2.3.1.117
   water + succinyl-CoA(5-) + (S)-2,3,4,5-tetrahydrodipicolinate(2-) → coenzyme A(4-) + L-2-succinylamino-6-oxoheptanedioate(3-)  (cytosol)
   Genes: FMGBINNB_00159

16. succinyldiaminopimelate transaminase (SDPTA), EC 2.6.1.17
   2-oxoglutarate(2-) + N-(3-carboxylatopropionyl)-LL-2,6-diaminopimelate(2-) ⇌ L-glutamate(1-) + L-2-succinylamino-6-oxoheptanedioate(3-)  (cytosol)
   Genes: FMGBINNB_03353 or FMGBINNB_01301 or FMGBINNB_01751 or FMGBINNB_02663 or FMGBINNB_00906

17. threonine synthase (THRS_2)
   water + O-phosphonato-L-homoserine(2-) → hydrogenphosphate + L-threonine zwitterion  (cytosol)
   Genes: FMGBINNB_00003

18. Threonine aldolase (THRA), EC 4.1.2.48, 4.1.2.5
   L-threonine zwitterion → acetaldehyde + glycine  (cytosol)
   Genes: FMGBINNB_02560 or FMGBINNB_00869

19. phospho-L-threonine phosphatase (periplasmic) (PTHRpp), EC 3.1.3
   water + O-phosphonato-L-threonine(2-) → hydrogenphosphate + L-threonine zwitterion  (periplasm)
   Genes: FMGBINNB_04060 or FMGBINNB_00383

20. L-allo-Threonine Aldolase (THRA2)
   L-allothreonine zwitterion → acetaldehyde + glycine  (cytosol)
   Genes: FMGBINNB_02560 or FMGBINNB_00869